One subsystem of gapfilled_cpd00201_c0 (C-CoMP-STC/GEM-mit1002), a genome-scale metabolic model of an organism or community that the file does not name: 15 reactions and 9 genes.
The model file names no subsystems; reactions are grouped by the subsystem or pathway that their identifiers have in BiGG, VMH, KEGG or MetaCyc, so a group may be only a fragment of its pathway.

1. 5-Dehydro-4-deoxy-D-glucuronate ketol-isomerase, EC 5.3.1.17
   5-Dehydro-4-deoxy-D-glucuronate <=> 2,5-Diketo-3-deoxy-D-gluconate  (cytosol)
   Genes: 2341

2. 2-Dehydro-3-deoxy-D-gluconate:NAD+ 5-oxidoreductase, EC 1.1.1.125, 1.1.1.127
   NAD + 2-keto-3-deoxygluconate <=> NADH + H+ + 2,5-Diketo-3-deoxy-D-gluconate  (cytosol)
   Genes: 3196 or 2340

3. UTP:alpha-D-glucose-1-phosphate uridylyltransferase, EC 2.7.7.9
   UTP + Glucose-1-phosphate => PPi + UDP-glucose  (cytosol)
   Genes: 956

4. UDP-glucose:NAD+ 6-oxidoreductase, EC 1.1.1.22
   H2O + 2 NAD + UDP-glucose <=> 2 NADH + 3 H+ + UDPglucuronate  (cytosol)
   Genes: 3440

5. D-Galacturonate aldose-ketose-isomerase, EC 5.3.1.12
   D-Galacturonate <=> D-Tagaturonate  (cytosol)
   Genes: 2347

6. D-Galacturonate aldose-ketose-isomerase, EC 5.3.1.12
   galacturonate <=> D-Tagaturonate  (cytosol)
   Genes: 2347

7. D-altronate hydro-lyase (2-dehydro-3-deoxy-D-gluconate-forming), EC 4.2.1.7
   D-Altronate => H2O + 2-keto-3-deoxygluconate  (cytosol)
   Genes: 2346

8. D-Mannonate:NAD+ 5-oxidoreductase, EC 1.1.1.57
   NAD + D-Mannonate <=> NADH + H+ + D-Fructuronate  (cytosol)
   Genes: 2348

9. D-glucuronate aldose-ketose-isomerase, EC 5.3.1.12
   Glucuronate <=> D-Fructuronate  (cytosol)
   Genes: 2347

10. L-lyxose aldose-ketose-isomerase, EC 5.3.1.-
   L-Lyxulose <=> L-Lyxose  (cytosol)
   Genes: 3190

11. L-Gulonate:NAD+ 3-oxidoreductase, EC 1.1.1.45
   NAD + Gulonate <=> NADH + H+ + 3-Dehydro-L-gulonate  (cytosol)

12. D-xylose:NAD+ 1-oxidoreductase, EC 1.1.1.121, 1.1.1.175
   NAD + Xylose <=> NADH + H+ + D-Xylonolactone  (cytosol)

13. L-Gulonate:NADP+ 6-oxidoreductase, EC 1.1.1.19
   NADP + Gulonate <=> NADPH + H+ + Glucuronate  (cytosol)

14. D-mannonate hydro-lyase, EC 4.2.1.8
   D-Mannonate => H2O + 2-keto-3-deoxygluconate  (cytosol)

15. 2,5-dioxopentanoate:NADP+ 5-oxidoreductase, EC 1.2.1.26, 1.2.1.3
   H2O + NADP + 2,5-Dioxopentanoate <=> NADPH + 2-Oxoglutarate + 2 H+  (cytosol)

Genes: 3440, 2341, 956, 3196, 2340, 2347, 2346, 2348, 3190

Subsystem: Pentose and glucuronate interconversions